Reactions with no subsystem in Rickettsia conorii str. Malish 7 (part 1 of 2)
Subsystem of KBase model GCF_000007025.1, a genome-scale metabolic model of Rickettsia conorii str. Malish 7. It holds 186 reactions and 127 genes.

reaction | equation | compartment | EC | gene rule | PMID
rxn10311_c0: anteisoheptadecanoyl-lipoteichoic acid synthesis (n=24), linked, N-acetylglucosamine substituted | 24 UDP-N-acetylglucosamine + Anteisoheptadecanoyllipoteichoic acid (n=24), linked, unsubstituted <-> 24 UDP + Anteisoheptadecanoyllipoteichoic acid (n=24), linked, N-acetyl-D-glucosamine | cytosol | 2.7.8.- | RC_RS06345 | -
rxn00973_c0: citrate hydroxymutase | Citrate <-> Isocitrate | cytosol | 4.2.1.3 | acnA [RC_RS06100] | -
rxn05457_c0: [Acyl-carrier-protein] acetyltransferase | CoA + Myristoyl-ACP <-> Myristoyl-CoA + ACP | cytosol | - | fabD [RC_RS05540] | -
rxn10212_c0: myristoyl-1-acylglycerol-3-phosphate O-acyltransferase | H+ + Myristoyl-CoA + 1-tetradecanoyl-sn-glycerol 3-phosphate -> CoA + 1,2-ditetradecanoyl-sn-glycerol 3-phosphate | cytosol | 2.3.1.51 | RC_RS03570 | -
rxn05459_c0: stearyl-ACP:[acyl-carrier-protein] transferase | CoA + H+ + Octodecanoyl-ACP <-> strcoa + ACP | cytosol | 2.3.1.3 | fabD [RC_RS05540] | -
rxn10213_c0: stearoyl-1-acylglycerol-3-phosphate O-acyltransferase | H+ + strcoa + 1-octadecanoyl-sn-glycerol 3-phosphate -> CoA + 1,2-dioctadecanoyl-sn-glycerol 3-phosphate | cytosol | 2.3.1.51 | RC_RS03570 | -
rxn05453_c0: 13-methyl-tetra-decanoyl-ACP:[acyl-carrier-protein] transferase | CoA + 2 H+ + 13-methyl-tetra-decanoyl-ACP <-> fa3coa + ACP | cytosol | 2.3.1.0 | fabD [RC_RS05540] | -
rxn10217_c0: isopentadecanoyl-1-acylglycerol-3-phosphate O-acyltransferase | fa3coa + 1-isopentadecanoyl-sn-glycerol 3-phosphate -> CoA + H+ + 1,2-diisopentadecanoyl-sn-glycerol 3-phosphate | cytosol | 2.3.1.51 | RC_RS03570 | -
rxn10223_c0: isopentadecanoyl-phosphatidate cytidylyltransferase | CTP + 1,2-diisopentadecanoyl-sn-glycerol 3-phosphate <-> PPi + H+ + CDP-1,2-diisopentadecanoylglycerol | cytosol | 2.7.7.41 | RC_RS02985 | -
rxn10262_c0: isopentadecanoyl-CDPdiacylglycerol:sn-glycerol-3-phosphate 3-phosphatidyltransferase | Glycerol-3-phosphate + CDP-1,2-diisopentadecanoylglycerol <-> CMP + Diisopentadecanoylphosphatidylglycerophosphate | cytosol | 2.7.8.5 | pgsA [RC_RS00390] | -
rxn10268_c0: isopentadecanoyl-Phosphatidylglycerophosphate phosphohydrolase | H2O + Diisopentadecanoylphosphatidylglycerophosphate -> Phosphate + H+ + Diisopentadecanoylphosphatidylglycerol | cytosol | 3.1.3.27 | RC_RS05760 | -
rxn10229_c0: isopentadecanoyl-CDPdiacylglycerol-serine O-phosphatidyltransferase | L-Serine + CDP-1,2-diisopentadecanoylglycerol -> CMP + 2 H+ + Diisopentadecanoylphosphatidylserine | cytosol | 2.7.8.8 | pssA [RC_RS01665] | -
rxn10235_c0: isopentadecanoyl-phosphatidylserine decarboxylase | 2 H+ + Diisopentadecanoylphosphatidylserine <-> CO2 + Diisopentadecanoylphosphatidylethanolamine | cytosol | 4.1.1.65 | RC_RS01660 | -
rxn05358_c0: 2-methylbutanoyl-CoA:[acyl-carrier-protein] transferase | 2-Methylbutyryl-CoA + ACP <-> CoA + H+ + 2-methylbutyryl-ACP | cytosol | 2.3.1.0 | fabD [RC_RS05540] | -
rxn05359_c0: 4-methyl-3-oxo-hexanoyl-ACP:malonyl-[acyl-carrier-protein] C-acyltransferase (decarboxylating) | Malonyl-acyl-carrierprotein- + 2-methylbutyryl-ACP -> CO2 + ACP + 4-methyl-3-oxo-hexanoyl-ACP | cytosol | 2.3.1.0 | RC_RS05940 and fabF [RC_RS05875] | -
rxn05408_c0: 2-methylpropionyl-CoA:[acyl-carrier-protein] transferase | Isobutyryl-CoA + ACP <-> CoA + H+ + isobutyryl-ACP | cytosol | 2.3.1.0 | fabD [RC_RS05540] | -
rxn05409_c0: 2-methylpropionyl-ACP:malonyl-[acyl-carrier-protein] C-acyltransferase (decarboxylating) | Malonyl-acyl-carrierprotein- + isobutyryl-ACP -> CO2 + ACP + 4-methyl-3-oxo-pentanoyl-ACP | cytosol | 2.3.1.0 | RC_RS05940 and fabF [RC_RS05875] | -
rxn05452_c0: 14-methyl-hexa-decanoyl-ACP:[acyl-carrier-protein] transferase | CoA + 2 H+ + 14-methyl-hexa-decanoyl-ACP <-> fa12coa + ACP | cytosol | 2.3.1.0 | fabD [RC_RS05540] | -
rxn10215_c0: anteisoheptadecanoyl-1-acylglycerol-3-phosphate O-acyltransferase | fa12coa + 1-anteisoheptadecanoyl-sn-glycerol 3-phosphate -> CoA + H+ + 1,2-dianteisoheptadecanoyl-sn-glycerol 3-phosphate | cytosol | 2.3.1.51 | RC_RS03570 | -
rxn10221_c0: anteisoheptadecanoyl-phosphatidate cytidylyltransferase | CTP + 1,2-dianteisoheptadecanoyl-sn-glycerol 3-phosphate <-> PPi + H+ + CDP-1,2-dianteisoheptadecanoylglycerol | cytosol | 2.7.7.41 | RC_RS02985 | -
rxn10227_c0: anteisoheptadecanoyl-CDPdiacylglycerol-serine O-phosphatidyltransferase | L-Serine + CDP-1,2-dianteisoheptadecanoylglycerol -> CMP + 2 H+ + Dianteisoheptadecanoylphosphatidylserine | cytosol | 2.7.8.8 | pssA [RC_RS01665] | -
rxn10233_c0: anteisoheptadecanoyl-phosphatidylserine decarboxylase | 2 H+ + Dianteisoheptadecanoylphosphatidylserine <-> CO2 + Dianteisoheptadecanoylphosphatidylethanolamine | cytosol | 4.1.1.65 | RC_RS01660 | -
bio1_biomass: GramNegativeBiomass auto biomass | 35.5403 H2O + 40.1102 ATP + 0.00309647 NAD + 0.00309647 NADP + 0.00309647 CoA + 0.00309647 FAD + 0.00309647 Pyridoxal phosphate + 0.00309647 S-Adenosyl-L-methionine + 0.219088 L-Glutamate + 0.00309647 Heme + 0.00309647 Mn2+ + 0.50987 Glycine + 0.00309647 Zn2+ + 0.427934 L-Alanine + 0.135407 GTP + 0.285438 L-Lysine + 0.200831 L-Aspartate + 0.00309647 GSH + 0.00309647 Sulfate + 0.246697 L-Arginine + 0.0841036 CTP + 0.219088 L-Glutamine + 0.179456 L-Serine + 0.00309647 TPP + 0.00309647 Cu2+ + 0.127801 L-Methionine + 0.0908319 UTP + 0.00309647 Ca2+ + 0.0472019 L-Tryptophan + 0.154519 L-Phenylalanine + 0.120677 L-Tyrosine + 0.0761465 L-Cysteine + 0.00309647 Tetrahydrofolate + 0.00309647 Cl- + 0.375389 L-Leucine + 0.0216639 dATP + 0.00309647 Putrescine + 0.0792636 L-Histidine + 0.184355 L-Proline + 0.200831 L-Asparagine + 0.00309647 Co2+ + 0.352233 L-Valine + 0.211073 L-Threonine + 0.00309647 Calomide + 0.00309647 10-Formyltetrahydrofolate + 0.00309647 K+ + 0.00309647 Riboflavin + 0.0103833 dGTP + 0.00309647 Mg + 0.00309647 Spermidine + 0.241799 L-Isoleucine + 0.00309647 5-Methyltetrahydrofolate + 0.0103833 dCTP + 0.0216639 TTP + 0.00309647 Siroheme + 0.0250106 Bactoprenyl diphosphate + 0.00309647 Fe2+ + 0.00309647 fe3 + 0.00309647 ACP + 0.00309647 2-Demethylmenaquinone 8 + 0.0250106 core oligosaccharide lipid A + 0.00309647 Menaquinone 8 + 0.010648 phosphatidylethanolamine dioctadecanoyl + 0.010648 Phosphatidylglycerol dioctadecanoyl + 0.00309647 Ubiquinone-8 + 0.0250106 Peptidoglycan polymer (n subunits) + 0.010648 Diisoheptadecanoylphosphatidylethanolamine + 0.010648 Dianteisoheptadecanoylphosphatidylethanolamine + 0.010648 Diisoheptadecanoylphosphatidylglycerol + 0.010648 Dianteisoheptadecanoylphosphatidylglycerol + 0.010648 Stearoylcardiolipin (B. subtilis) + 0.010648 Isoheptadecanoylcardiolipin (B. subtilis) + 0.010648 Anteisoheptadecanoylcardiolipin (B. subtilis) + Protein biosynthesis + DNA replication + RNA transcription -> 40 ADP + 39.9969 Phosphate + 0.484612 PPi + 40 H+ + 0.00309647 Dimethylbenzimidazole + 0.00309647 Cobinamide + Biomass + 0.00309647 apo-ACP + 0.0250106 Peptidoglycan polymer (n-1 subunits) | cytosol | - | - | -
rxn10199_c0: Peptidoglycan subunit synthesis | Undecaprenyl-diphospho-N-acetylmuramoyl--N-acetylglucosamine-L-ala-D-glu-meso-2-6-diaminopimeloyl-D-ala-D-ala + Peptidoglycan polymer (n-1 subunits) <-> Bactoprenyl diphosphate + Peptidoglycan polymer (n subunits) | cytosol | - | pbpC [RC_RS01280] | -
rxn10260_c0: anteisoheptadecanoyl-CDPdiacylglycerol:sn-glycerol-3-phosphate 3-phosphatidyltransferase | Glycerol-3-phosphate + CDP-1,2-dianteisoheptadecanoylglycerol <-> CMP + Dianteisoheptadecanoylphosphatidylglycerophosphate | cytosol | 2.7.8.5 | pgsA [RC_RS00390] | -
rxn10266_c0: anteisoheptadecanoyl-Phosphatidylglycerophosphate phosphohydrolase | H2O + Dianteisoheptadecanoylphosphatidylglycerophosphate -> Phosphate + H+ + Dianteisoheptadecanoylphosphatidylglycerol | cytosol | 3.1.3.27 | RC_RS05760 | -
rxn10338_c0: anteisoheptadecanoyl-cardiolipin synthase | 2 Dianteisoheptadecanoylphosphatidylglycerol -> Glycerol + Anteisoheptadecanoylcardiolipin (B. subtilis) | cytosol | - | - | -
rxn00769_c0: Glycerol hydro-lyase | Glycerol -> H2O + Lactaldehyde | cytosol | 4.2.1.30 | - | -
rxn10206_c0: anteisoheptadecanoyl-glycerol-3-phosphate O-acyltransferase | Glycerol-3-phosphate + fa12coa -> CoA + 1-anteisoheptadecanoyl-sn-glycerol 3-phosphate | cytosol | 2.3.1.15 | - | -
rxn05451_c0: 12-methyl-tetra-decanoyl-ACP:[acyl-carrier-protein] transferase | CoA + 2 H+ + 12-methyl-tetra-decanoyl-ACP <-> fa4coa + ACP | cytosol | 2.3.1.0 | fabD [RC_RS05540] | -
rxn10218_c0: anteisopentadecanoyl-1-acylglycerol-3-phosphate O-acyltransferase | fa4coa + 1-anteisopentadecanoyl-sn-glycerol 3-phosphate -> CoA + H+ + 1,2-dianteisopentadecanoyl-sn-glycerol 3-phosphate | cytosol | 2.3.1.51 | RC_RS03570 | -
rxn10224_c0: anteisopentadecanoyl-phosphatidate cytidylyltransferase | CTP + 1,2-dianteisopentadecanoyl-sn-glycerol 3-phosphate <-> PPi + H+ + CDP-1,2-dianteisopentadecanoylglycerol | cytosol | 2.7.7.41 | RC_RS02985 | -
rxn10230_c0: anteisopentadecanoyl-CDPdiacylglycerol-serine O-phosphatidyltransferase | L-Serine + CDP-1,2-dianteisopentadecanoylglycerol -> CMP + 2 H+ + Dianteisopentadecanoylphosphatidylserine | cytosol | 2.7.8.8 | pssA [RC_RS01665] | -
rxn10236_c0: anteisopentadecanoyl-phosphatidylserine decarboxylase | 2 H+ + Dianteisopentadecanoylphosphatidylserine <-> CO2 + Dianteisopentadecanoylphosphatidylethanolamine | cytosol | 4.1.1.65 | RC_RS01660 | -
rxn10263_c0: anteisopentadecanoyl-CDPdiacylglycerol:sn-glycerol-3-phosphate 3-phosphatidyltransferase | Glycerol-3-phosphate + CDP-1,2-dianteisopentadecanoylglycerol <-> CMP + Dianteisopentadecanoylphosphatidylglycerophosphate | cytosol | 2.7.8.5 | pgsA [RC_RS00390] | -
rxn10269_c0: anteisopentadecanoyl-Phosphatidylglycerophosphate phosphohydrolase | H2O + Dianteisopentadecanoylphosphatidylglycerophosphate -> Phosphate + H+ + Dianteisopentadecanoylphosphatidylglycerol | cytosol | 3.1.3.27 | RC_RS05760 | -
rxn05455_c0: 12-methyl-tridecanoyl-ACP:[acyl-carrier-protein] transferase | CoA + 2 H+ + 12-methyl-tridecanoyl-ACP <-> fa1coa + ACP | cytosol | 2.3.1.0 | fabD [RC_RS05540] | -
rxn10216_c0: isotetradecanoyl-1-acylglycerol-3-phosphate O-acyltransferase | fa1coa + 1-isotetradecanoyl-sn-glycerol 3-phosphate -> CoA + H+ + 1,2-diisotetradecanoyl-sn-glycerol 3-phosphate | cytosol | 2.3.1.51 | RC_RS03570 | -
rxn10222_c0: isotetradecanoyl-phosphatidate cytidylyltransferase | CTP + 1,2-diisotetradecanoyl-sn-glycerol 3-phosphate <-> PPi + H+ + CDP-1,2-diisotetradecanoylglycerol | cytosol | 2.7.7.41 | RC_RS02985 | -
rxn10228_c0: isotetradecanoyl-CDPdiacylglycerol-serine O-phosphatidyltransferase | L-Serine + CDP-1,2-diisotetradecanoylglycerol -> CMP + 2 H+ + Diisotetradecanoylphosphatidylserine | cytosol | 2.7.8.8 | pssA [RC_RS01665] | -
rxn10234_c0: isotetradecanoyl-phosphatidylserine decarboxylase | 2 H+ + Diisotetradecanoylphosphatidylserine <-> CO2 + Diisotetradecanoylphosphatidylethanolamine | cytosol | 4.1.1.65 | RC_RS01660 | -
rxn10261_c0: isotetradecanoyl-CDPdiacylglycerol:sn-glycerol-3-phosphate 3-phosphatidyltransferase | Glycerol-3-phosphate + CDP-1,2-diisotetradecanoylglycerol <-> CMP + Diisotetradecanoylphosphatidylglycerophosphate | cytosol | 2.7.8.5 | pgsA [RC_RS00390] | -
rxn10267_c0: isotetradecanoyl-Phosphatidylglycerophosphate phosphohydrolase | H2O + Diisotetradecanoylphosphatidylglycerophosphate -> Phosphate + H+ + Diisotetradecanoylphosphatidylglycerol | cytosol | 3.1.3.27 | RC_RS05760 | -
rxn05454_c0: 15-methyl-hexa-decanoyl-ACP:[acyl-carrier-protein] transferase | CoA + 2 H+ + 15-methyl-hexa-decanoyl-ACP <-> fa11coa + ACP | cytosol | 2.3.1.0 | fabD [RC_RS05540] | -
rxn10214_c0: isoheptadecanoyl-1-acylglycerol-3-phosphate O-acyltransferase | fa11coa + 1-isoheptadecanoyl-sn-glycerol 3-phosphate -> CoA + H+ + 1,2-diisoheptadecanoyl-sn-glycerol 3-phosphate | cytosol | 2.3.1.51 | RC_RS03570 | -
rxn10220_c0: isoheptadecanoyl-phosphatidate cytidylyltransferase | CTP + 1,2-diisoheptadecanoyl-sn-glycerol 3-phosphate <-> PPi + H+ + CDP-1,2-diisoheptadecanoylglycerol | cytosol | 2.7.7.41 | RC_RS02985 | -
rxn10226_c0: isoheptadecanoyl-CDPdiacylglycerol-serine O-phosphatidyltransferase | L-Serine + CDP-1,2-diisoheptadecanoylglycerol -> CMP + 2 H+ + Diisoheptadecanoylphosphatidylserine | cytosol | 2.7.8.8 | pssA [RC_RS01665] | -
rxn10232_c0: isoheptadecanoyl-phosphatidylserine decarboxylase | 2 H+ + Diisoheptadecanoylphosphatidylserine <-> CO2 + Diisoheptadecanoylphosphatidylethanolamine | cytosol | 4.1.1.65 | RC_RS01660 | -
rxn10259_c0: isoheptadecanoyl-CDPdiacylglycerol:sn-glycerol-3-phosphate 3-phosphatidyltransferase | Glycerol-3-phosphate + CDP-1,2-diisoheptadecanoylglycerol <-> CMP + Diisoheptadecanoylphosphatidylglycerophosphate | cytosol | 2.7.8.5 | pgsA [RC_RS00390] | -
rxn10265_c0: isoheptadecanoyl-Phosphatidylglycerophosphate phosphohydrolase | H2O + Diisoheptadecanoylphosphatidylglycerophosphate -> Phosphate + H+ + Diisoheptadecanoylphosphatidylglycerol | cytosol | 3.1.3.27 | RC_RS05760 | -
rxn10337_c0: isoheptadecanoyl-cardiolipin synthase | 2 Diisoheptadecanoylphosphatidylglycerol -> Glycerol + Isoheptadecanoylcardiolipin (B. subtilis) | cytosol | - | - | -
rxn10205_c0: isoheptadecanoyl-glycerol-3-phosphate O-acyltransferase | Glycerol-3-phosphate + fa11coa -> CoA + 1-isoheptadecanoyl-sn-glycerol 3-phosphate | cytosol | 2.3.1.15 | - | -
rxn05456_c0: 14-methyl-pentadecanoyl-ACP:[acyl-carrier-protein] transferase | CoA + 2 H+ + 14-methyl-pentadecanoyl-ACP <-> fa6coa + ACP | cytosol | 2.3.1.0 | fabD [RC_RS05540] | -
rxn10219_c0: isohexadecanoyl-1-acylglycerol-3-phosphate O-acyltransferase | fa6coa + 1-isohexadecanoyl-sn-glycerol 3-phosphate -> CoA + H+ + 1,2-diisohexadecanoyl-sn-glycerol 3-phosphate | cytosol | 2.3.1.51 | RC_RS03570 | -
rxn10225_c0: isohexadecanoyl-phosphatidate cytidylyltransferase | CTP + 1,2-diisohexadecanoyl-sn-glycerol 3-phosphate <-> PPi + H+ + CDP-1,2-diisohexadecanoylglycerol | cytosol | 2.7.7.41 | RC_RS02985 | -
rxn10231_c0: isohexadecanoyl-CDPdiacylglycerol-serine O-phosphatidyltransferase | L-Serine + CDP-1,2-diisohexadecanoylglycerol -> CMP + 2 H+ + Diisohexadecanoylphosphatidylserine | cytosol | 2.7.8.8 | pssA [RC_RS01665] | -
rxn10237_c0: isohexadecanoyl-phosphatidylserine decarboxylase | 2 H+ + Diisohexadecanoylphosphatidylserine <-> CO2 + Diisohexadecanoylphosphatidylethanolamine | cytosol | 4.1.1.65 | RC_RS01660 | -
rxn10264_c0: isohexadecanoyl-CDPdiacylglycerol:sn-glycerol-3-phosphate 3-phosphatidyltransferase | Glycerol-3-phosphate + CDP-1,2-diisohexadecanoylglycerol <-> CMP + Diisohexadecanoylphosphatidylglycerophosphate | cytosol | 2.7.8.5 | pgsA [RC_RS00390] | -
rxn10270_c0: isohexadecanoyl-Phosphatidylglycerophosphate phosphohydrolase | H2O + Diisohexadecanoylphosphatidylglycerophosphate -> Phosphate + H+ + Diisohexadecanoylphosphatidylglycerol | cytosol | 3.1.3.27 | RC_RS05760 | -
rxn05383_c0: 3-methylbutanoyl-CoA:[acyl-carrier-protein] transferase | Isovaleryl-CoA + ACP <-> CoA + H+ + isovaleryl-ACP | cytosol | 2.3.1.0 | fabD [RC_RS05540] | -
rxn05384_c0: 3-methylbutanoyl-ACP:malonyl-[acyl-carrier-protein] C-acyltransferase (decarboxylating) | Malonyl-acyl-carrierprotein- + isovaleryl-ACP -> CO2 + ACP + 5-methyl-3-oxo-hexanoyl-ACP | cytosol | 2.3.1.0 | RC_RS05940 and fabF [RC_RS05875] | -
rxn05385_c0: 5-methyl-3-oxo-hexanoyl-ACP:NADP+ oxidoreductase | NADPH + H+ + 5-methyl-3-oxo-hexanoyl-ACP <-> NADP + 5-methyl-3-hydroxy-hexanoyl-ACP | cytosol | 1.1.1.0 | fabG [RC_RS05865] | -
rxn05386_c0: 5-methyl-3-hydroxy-hexanoyl-ACP hydro-lyase | 5-methyl-3-hydroxy-hexanoyl-ACP -> H2O + 5-methyl-trans-hex-2-enoyl-ACP | cytosol | 4.2.1.0 | - | -
rxn05439_c0: 5-methyl-trans-hex-2-enoyl-ACP:NAD+ oxidoreductase (A-specific) | NADH + H+ + 5-methyl-trans-hex-2-enoyl-ACP -> NAD + 5-methyl-hexanoyl-ACP | cytosol | 1.3.1.0 | fabI [RC_RS02515] | -
rxn05388_c0: 5-methyl-hexanoyl-ACP:malonyl-[acyl-carrier-protein] C-acyltransferase (decarboxylating) | Malonyl-acyl-carrierprotein- + 5-methyl-hexanoyl-ACP -> CO2 + ACP + 7-methyl-3-oxo-octanoyl-ACP | cytosol | 2.3.1.0 | RC_RS05940 and fabF [RC_RS05875] | -
rxn05389_c0: 7-methyl-3-oxo-octanoyl-ACP:NADP+ oxidoreductase | NADPH + H+ + 7-methyl-3-oxo-octanoyl-ACP <-> NADP + 7-methyl-3-hydroxy-octanoyl-ACP | cytosol | 1.1.1.0 | fabG [RC_RS05865] | -
rxn05390_c0: 7-methyl-3-hydroxy-octanoyl-ACP hydro-lyase | 7-methyl-3-hydroxy-octanoyl-ACP -> H2O + 7-methyl-trans-oct-2-enoyl-ACP | cytosol | 4.2.1.0 | - | -
rxn05440_c0: 7-methyl-trans-oct-2-enoyl-ACP:NAD+ oxidoreductase (A-specific) | NADH + H+ + 7-methyl-trans-oct-2-enoyl-ACP -> NAD + 7-methyl-octanoyl-ACP | cytosol | 1.3.1.0 | fabI [RC_RS02515] | -
rxn05392_c0: 7-methyl-octanoyl-ACP:malonyl-[acyl-carrier-protein] C-acyltransferase (decarboxylating) | Malonyl-acyl-carrierprotein- + 7-methyl-octanoyl-ACP -> CO2 + ACP + 9-methyl-3-oxo-decanoyl-ACP | cytosol | 2.3.1.0 | RC_RS05940 and fabF [RC_RS05875] | -
rxn05393_c0: 9-methyl-3-oxo-decanoyl-ACP:NADP+ oxidoreductase | NADPH + H+ + 9-methyl-3-oxo-decanoyl-ACP <-> NADP + 9-methyl-3-hydroxy-decanoyl-ACP | cytosol | 1.1.1.0 | fabG [RC_RS05865] | -
rxn05394_c0: 9-methyl-3-hydroxy-decanoyl-ACP hydro-lyase | 9-methyl-3-hydroxy-decanoyl-ACP -> H2O + 9-methyl-trans-dec-2-enoyl-ACP | cytosol | 4.2.1.0 | - | -
rxn05441_c0: 9-methyl-trans-dec-2-enoyl-ACP:NAD+ oxidoreductase (A-specific) | NADH + H+ + 9-methyl-trans-dec-2-enoyl-ACP -> NAD + 9-methyl-decanoyl-ACP | cytosol | 1.3.1.0 | fabI [RC_RS02515] | -
rxn05396_c0: 9-methyl-decanoyl-ACP:malonyl-[acyl-carrier-protein] C-acyltransferase (decarboxylating) | Malonyl-acyl-carrierprotein- + 9-methyl-decanoyl-ACP -> CO2 + ACP + 11-methyl-3-oxo-dodecanoyl-ACP | cytosol | 2.3.1.0 | RC_RS05940 and fabF [RC_RS05875] | -
rxn05397_c0: 11-methyl-3-oxo-dodecanoyl-ACP:NADP+ oxidoreductase | NADPH + H+ + 11-methyl-3-oxo-dodecanoyl-ACP <-> NADP + 11-methyl-3-hydroxy-dodecanoyl-ACP | cytosol | 1.1.1.0 | fabG [RC_RS05865] | -
rxn05398_c0: 11-methyl-3-hydroxy-dodecanoyl-ACP hydro-lyase | 11-methyl-3-hydroxy-dodecanoyl-ACP -> H2O + 11-methyl-trans-dodec-2-enoyl-ACP | cytosol | 4.2.1.0 | - | -
rxn05442_c0: 11-methyl-trans-dodec-2-enoyl-ACP:NAD+ oxidoreductase (A-specific) | NADH + H+ + 11-methyl-trans-dodec-2-enoyl-ACP -> NAD + 11-methyl-dodecanoyl-ACP | cytosol | 1.3.1.0 | fabI [RC_RS02515] | -
rxn05400_c0: 11-methyl-dodecanoyl-ACP:malonyl-[acyl-carrier-protein] C-acyltransferase (decarboxylating) | Malonyl-acyl-carrierprotein- + 11-methyl-dodecanoyl-ACP -> CO2 + ACP + 13-methyl-3-oxo-tetra-decanoyl-ACP | cytosol | 2.3.1.0 | RC_RS05940 and fabF [RC_RS05875] | -
rxn05401_c0: 13-methyl-3-oxo-tetra-decanoyl-ACP:NADP+ oxidoreductase | NADPH + H+ + 13-methyl-3-oxo-tetra-decanoyl-ACP <-> NADP + 13-methyl-3-hydroxy-tetra-decanoyl-ACP | cytosol | 1.1.1.0 | fabG [RC_RS05865] | -
rxn05402_c0: 13-methyl-3-hydroxy-tetra-decanoyl-ACP hydro-lyase | 13-methyl-3-hydroxy-tetra-decanoyl-ACP -> H2O + 13-methyl-trans-tetra-dec-2-enoyl-ACP | cytosol | 4.2.1.0 | - | -
rxn05443_c0: 13-methyl-trans-tetra-dec-2-enoyl-ACP:NAD+ oxidoreductase (A-specific) | NADH + H+ + 13-methyl-trans-tetra-dec-2-enoyl-ACP -> NAD + 13-methyl-tetra-decanoyl-ACP | cytosol | 1.3.1.0 | fabI [RC_RS02515] | -
rxn05404_c0: 13-methyl-tetra-decanoyl-ACP:malonyl-[acyl-carrier-protein] C-acyltransferase (decarboxylating) | Malonyl-acyl-carrierprotein- + 13-methyl-tetra-decanoyl-ACP -> CO2 + ACP + 15-methyl-3-oxo-hexa-decanoyl-ACP | cytosol | 2.3.1.0 | RC_RS05940 and fabF [RC_RS05875] | -
rxn05405_c0: 15-methyl-3-oxo-hexa-decanoyl-ACP:NADP+ oxidoreductase | NADPH + H+ + 15-methyl-3-oxo-hexa-decanoyl-ACP <-> NADP + 15-methyl-3-hydroxy-hexa-decanoyl-ACP | cytosol | 1.1.1.0 | fabG [RC_RS05865] | -
rxn05406_c0: 15-methyl-3-hydroxy-hexa-decanoyl-ACP hydro-lyase | 15-methyl-3-hydroxy-hexa-decanoyl-ACP -> H2O + 15-methyl-trans-hexa-dec-2-enoyl-ACP | cytosol | 4.2.1.0 | - | -
rxn05444_c0: 15-methyl-trans-hexa-dec-2-enoyl-ACP:NAD+ oxidoreductase (A-specific) | NADH + H+ + 15-methyl-trans-hexa-dec-2-enoyl-ACP -> NAD + 15-methyl-hexa-decanoyl-ACP | cytosol | 1.3.1.0 | fabI [RC_RS02515] | -
rxn05410_c0: 4-methyl-3-oxo-pentanoyl-ACP:NADP+ oxidoreductase | NADPH + H+ + 4-methyl-3-oxo-pentanoyl-ACP <-> NADP + 4-methyl-3-hydroxy-pentanoyl-ACP | cytosol | 1.1.1.0 | fabG [RC_RS05865] | -
rxn05360_c0: 4-methyl-3-oxo-hexanoyl-ACP:NADP+ oxidoreductase | NADPH + H+ + 4-methyl-3-oxo-hexanoyl-ACP <-> NADP + 4-methyl-3-hydroxy-hexanoyl-ACP | cytosol | 1.1.1.0 | fabG [RC_RS05865] | -
rxn05361_c0: 4-methyl-3-hydroxy-hexanoyl-ACP hydro-lyase | 4-methyl-3-hydroxy-hexanoyl-ACP -> H2O + 4-methyl-trans-hex-2-enoyl-ACP | cytosol | 4.2.1.0 | - | -